One subsystem of NT5005 (franciscozorrilla/melanie_screen_GEMs), a genome-scale metabolic model of an organism or community that the file does not name: 3 reactions and 1 gene.
The model file names no subsystems; reactions are grouped by the subsystem or pathway that their identifiers have in BiGG, VMH, KEGG or MetaCyc, so a group may be only a fragment of its pathway.

1. L-2,3,4,5-tetrahydrodipicolinate N2-acetyltransferase, EC 2.3.1.89
   Acetyl-CoA + H2O + 2,3,4,5-Tetrahydrodipicolinate => CoA + N-Acetyl-L-2-amino-6-oxopimelate  (cytosol)

2. E N-acetyl-L,L-diaminopimelate aminotransferase, EC 2.6.1.-
   L-Glutamate + N-Acetyl-L-2-amino-6-oxopimelate <=> 2-Oxoglutarate + N6-Acetyl-LL-2,6-diaminoheptanedioate  (cytosol)
   Genes: NZ_CP022413_2_2095

3. N-acetyl-L,L-diaminopimelate deacetylase, EC 3.5.1.47
   H2O + N6-Acetyl-LL-2,6-diaminoheptanedioate <=> LL-2,6-Diaminoheptanedioate + Acetate  (cytosol)

Subsystem: Lysine biosynthesis